Reactions with no subsystem in Fusobacterium necrophorum (metagenomic species pangenome msp_0574c) (part 3 of 3)
Subsystem of Gut microbiome atlas model msp_0574c, a genome-scale metabolic model of Fusobacterium necrophorum (metagenomic species pangenome msp_0574c). It holds 442 reactions.

289. L-methionine:thioredoxin-disulfide S-oxidoreductase (rxn07437), EC 1.8.4.11, 1.8.4.13
   H2O + L-Methionine + trdox ⇌ trdrd + L-Methionine (S)-S-oxide  (cytosol)

290. APSPTi (rxn05256), EC 1.8.4.10
   APS + trdrd → AMP + Sulfite + trdox  (cytosol)

291. peptide-L-methionine:thioredoxin-disulfide S-oxidoreductase (rxn06595), EC 1.8.4.11
   H2O + trdox + Peptide-L-methionine ⇌ trdrd + Peptide-L-methionine (S)-S-oxide  (cytosol)

292. cysteine synthase (Thiosulfate) (rxn05733), EC 4.2.99.8, 2.5.1.47, 2.5.1.49
   H2S2O3 + O-Acetyl-L-serine + trdrd → Acetate + Sulfite + L-Cysteine + trdox  (cytosol)

293. peptide-methionine:thioredoxin-disulfide S-oxidoreductase (rxn07438), EC 1.8.4.12
   H2O + trdox + Peptide-L-methionine ⇌ trdrd + Peptide-L-methionine (R)-S-oxide  (cytosol)

294. 2'-Deoxyribonucleoside diphosphate:oxidized-thioredoxin (rxn06641), EC 1.17.4.1
   trdrd + Ribonucleoside diphosphate → H2O + 2'-Deoxyribonucleoside diphosphate + trdox  (cytosol)

295. L-methionine:thioredoxin-disulfide S-oxidoreductase [L-methionine (rxn07439), EC 1.8.4.14
   H2O + L-Methionine + trdox ⇌ trdrd + L-Methionine (R)-S-oxide  (cytosol)

296. 2'-Deoxyribonucleoside triphosphate:oxydized-thioredoxin (rxn06648), EC 1.17.4.2
   Ribonucleoside triphosphate + trdrd → H2O + 2'-Deoxyribonucleoside triphosphate + trdox  (cytosol)

297. L-Histidinal:NAD+ oxidoreductase (rxn05934), EC 1.1.1.23
   2 NADH + H+ + L-Histidine → H2O + 2 NAD + L-Histidinal  (cytosol)

298. 2-Lysophosphatidylcholine acylhydrolase (rxn05962), EC 3.1.1.5
   2 H2O + Lecithin → 2 Carboxylic acid + 2 H+ + Glycerophosphocholine  (cytosol)

299. (S)-2-Hydroxy-acid:oxygen 2-oxidoreductase (rxn05979), EC 1.1.3.15
   O2 + (S)-2-Hydroxyacid → H2O2 + 2-Oxo acid  (cytosol)

300. rxn05778, EC 1.4.1.1, 1.4.1.2, 1.4.1.3, 1.4.1.4, 1.4.1.5, 1.4.1.7, 1.4.1.8, 1.4.1.9, 1.4.1.10, 1.4.1.12, 1.4.1.15, 1.4.1.19, 1.4.1.20
   NADH + NH3 + 2-Oxo acid → H2O + NAD + alpha-Amino acid  (cytosol)

301. rxn05779, EC 1.4.1.1, 1.4.1.2, 1.4.1.3, 1.4.1.4, 1.4.1.5, 1.4.1.7, 1.4.1.8, 1.4.1.9, 1.4.1.10, 1.4.1.12, 1.4.1.15, 1.4.1.19, 1.4.1.20
   NADPH + NH3 + 2-Oxo acid → H2O + NADP + alpha-Amino acid  (cytosol)

302. acyl-[acyl-carrier-protein]:NAD+ oxidoreductase (rxn05994), EC 1.3.1.9
   NADH + H+ + trans-2,3-Dehydroacyl-[acyl-carrier protein] → NAD + Acyl-[acyl-carrier protein]  (cytosol)

303. NADH:ubiquinone oxidoreductase (rxn06108), EC 1.6.5.3
   NADH + H+ + Q → NAD + QH2  (cytosol)

304. Protein-tyrosine-phosphate phosphohydrolase (rxn06182), EC 3.1.3.48
   H2O + Protein tyrosine phosphate → Phosphate + H+ + Protein tyrosine  (cytosol)

305. rxn06285, EC 2.1.1.72
   S-Adenosyl-L-methionine + DNA adenine → S-Adenosyl-homocysteine + H+ + DNA 6-methylaminopurine  (cytosol)

306. S-Adenosyl-L-methionine:DNA-cytosine N-methyltransferase (rxn06293), EC 2.1.1.113
   S-Adenosyl-L-methionine + DNA cytosine → S-Adenosyl-homocysteine + H+ + DNA N4-methylcytosine  (cytosol)

307. tRNA-uridine uracilmutase (rxn06298), EC 5.4.99.12
   tRNA uridine → tRNA pseudouridine  (cytosol)

308. alpha-L-fucoside fucohydrolase (rxn06328), EC 3.2.1.51
   H2O + alpha-L-Fucoside → Alcohol + L-Fucose  (cytosol)

309. (3R)-3-Hydroxyacyl-CoA hydro-lyase (rxn06347), EC 4.2.1.17
   (R)-3-Hydroxyacyl-CoA ⇌ H2O + cis-2,3-Dehydroacyl-CoA  (cytosol)

310. 5,10-Methylenetetrahydrofolate:tRNA-UpsiC (rxn06459), EC 2.1.1.74
   5-10-Methylenetetrahydrofolate + FADH2 + tRNA UpsiC → FAD + Tetrahydrofolate + tRNA TpsiC  (cytosol)

311. tRNA-guanine:queuine tRNA-ribosyltransferase (rxn06485), EC 2.4.2.29
   Base Q + tRNA guanine → H+ + Guanine + tRNA queuine  (cytosol)

312. Monocarboxylic acid amide amidohydrolase (rxn06522), EC 3.5.1.4
   H2O + Monocarboxylic acid amide → NH3 + Carboxylic acid  (cytosol)

313. S-(2-Hydroxyacyl)glutathione hydrolase (rxn06584), EC 3.1.2.6
   H2O + S-(2-Hydroxyacyl)glutathione → GSH + 2-Hydroxy carboxylate  (cytosol)

314. arsenate reductase (rxn08171), EC 1.20.4.1
   2 GSH + 2 H+ + Arsenate ⇌ H2O + Oxidized glutathione + Arsenite  (cytosol)

315. Aminoacyl-tRNA aminoacylhydrolase (rxn06624), EC 3.1.1.29
   H2O + N-Substituted aminoacyl-tRNA → H+ + tRNA + N-Substituted amino acid  (cytosol)

316. rubredoxin:superoxide oxidoreductase (rxn06958), EC 1.15.1.2
   2 H+ + O2- + Reduced rubredoxin ⇌ H2O2 + Oxidized rubredoxin  (cytosol)

317. rxn07056, EC 3.5.1.1, 3.5.1.2, 3.5.1.3, 3.5.1.4, 3.5.1.5, 3.5.1.6, 3.5.1.12, 3.5.1.19, 3.5.1.20, 3.5.1.29, 3.5.1.30, 3.5.1.35, 3.5.1.38, 3.5.1.42, 3.5.1.43, 3.5.1.44
   H2O + Amide → NH3 + Carboxylic acid  (cytosol)

318. alpha-D-glucuronate:N-acetyl-beta-D-galactosaminyl-(1->4)-beta-D- (rxn07241), EC 2.4.1.226
   UDPglucuronate + N-Acetyl-beta-D-galactosaminyl-(1->4)-beta-D- glucuronosylproteoglycan ⇌ UDP + beta-D-Glucuronosyl-(1->3)-N-acetyl-beta-D-galactosaminyl-(1->4)- beta-D-glucuronosylproteoglycan  (cytosol)

319. 3-oxoacyl-[acyl-carrier-protein] reductase (n-C12:1) (rxn07987), EC 1.1.1.100
   NADPH + H+ + 3-oxo-cis-dodec-5-enoyl-[acyl-carrier protein] → NADP + (R)-3-hydroxy-cis-dodec-5-enoyl-[acyl-carrier protein]  (cytosol)

320. 3-oxoacyl-[acyl-carrier-protein] reductase (n-C14:1) (rxn07989), EC 1.1.1.100
   NADPH + H+ + 3-oxo-cis-myristol-7-eoyl-[acyl-carrier protein] → NADP + (R)-3-hydroxy-cis-myristol-7-eoyl-[acyl-carrier protein]  (cytosol)

321. 3-oxoacyl-[acyl-carrier-protein] reductase (n-C16:1) (rxn07991), EC 1.1.1.100
   NADPH + H+ + 3-oxo-cis-palm-9-eoyl-[acyl-carrier protein] → NADP + (R)-3-hydroxy-cis-palm-9-eoyl-[acyl-carrier protein]  (cytosol)

322. 3-oxoacyl-[acyl-carrier-protein] reductase (n-C18:0) (rxn07992), EC 1.1.1.100
   NADPH + H+ + 3-Oxooctadecanoyl-[acyl-carrier protein] → NADP + R-3-Hydroxyoctadecanoyl-acyl-carrierprotein-  (cytosol)

323. 3-oxoacyl-[acyl-carrier-protein] reductase (n-C18:1) (rxn07993), EC 1.1.1.100
   NADPH + H+ + 3-oxo-cis-vacc-11-enoyl-[acyl-carrier protein] → NADP + (R)-3-hydroxy-cis-vacc-11-enoyl-[acyl-carrier protein]  (cytosol)

324. 3-oxoacyl-[acyl-carrier-protein] reductase (n-C4:0) (rxn07994), EC 1.1.1.100
   NADPH + H+ + Acetoacetyl-ACP → NADP + (R)-3-Hydroxyacyl-[acyl-carrier protein]  (cytosol)

325. Amylomaltase (maltohexaose) (rxn08129), EC 2.4.1.25
   Maltose + Maltohexaose ⇌ D-Glucose + Maltoheptaose  (cytosol)

326. Glucokinase (rxn09502), EC 2.7.1.2
   ATP + D-Glucose → ADP + beta-D-Glucose 6-phosphate  (cytosol)

327. Biotin synthase (rxn08180), EC 2.8.1.6
   S-Adenosyl-L-methionine + S + Dethiobiotin → L-Methionine + H+ + BIOT + 5'-Deoxyadenosine  (cytosol)

328. enoyl-[acyl-carrier-protein] reductase (NADH) (n-C12:1) (rxn08386), EC 1.3.1.9
   NADH + H+ + trans-3-cis-5-dodecenoyl-[acyl-carrier protein] → NAD + cis-dodec-5-enoyl-[acyl-carrier protein]  (cytosol)

329. enoyl-[acyl-carrier-protein] reductase (NADH) (n-C14:1) (rxn08390), EC 1.3.1.9
   NADH + H+ + trans-3-cis-7-myristoleoyl-[acyl-carrier protein] → NAD + Tetradecenoyl-ACP  (cytosol)

330. enoyl-[acyl-carrier-protein] reductase (NADH) (n-C16:1) (rxn08394), EC 1.3.1.9
   NADH + H+ + trans-3-cis-9-palmitoleoyl-[acyl-carrier protein] → NAD + Hexadecenoyl-ACP  (cytosol)

331. enoyl-[acyl-carrier-protein] reductase (NADH) (n-C18:0) (rxn08396), EC 1.3.1.9
   NADH + H+ + trans-octadec-2-enoyl-[acyl-carrier protein] → NAD + Octadecanoyl-ACP  (cytosol)

332. enoyl-[acyl-carrier-protein] reductase (NADH) (n-C18:1) (rxn08398), EC 1.3.1.9
   NADH + H+ + trans-3-cis-11-vacceoyl-[acyl-carrier protein] → NAD + Octadecenoyl-ACP  (cytosol)

333. 3-hydroxyacyl-CoA dehydratase (3-hydroxyoctadecanoyl-CoA) (rxn08413), EC 4.2.1.17
   H2O + (2E)-Octadecenoyl-CoA → (S)-3-Hydroxyoctadecanoyl-CoA  (cytosol)

334. fatty-acid-CoA ligase (decanoate transport via vectoral Co-A coupling) (rxn08448), EC 6.2.1.3
   ATP + CoA + H+ + Decanoate → PPi + AMP + Decanoyl-CoA  (cytosol)

335. fatty-acid-CoA ligase (hexanoate transport via vectoral Co-A coupling) (rxn08456), EC 6.2.1.3
   ATP + CoA + H+ + Hexanoate → PPi + AMP + Hexanoyl-CoA  (cytosol)

336. fatty-acid-CoA ligase (octanoate transport via vectoral Co-A coupling) (rxn08457), EC 6.2.1.3
   ATP + CoA + H+ + octanoate → PPi + AMP + Octanoyl-CoA  (cytosol)

337. aldose-1-epimerase (rxn08582), EC 5.1.3.3
   beta D-Galactose ⇌ Galactose  (cytosol)

338. Glycerophosphodiester phosphodiesterase (Glycerophosphoserine) (rxn08668), EC 3.1.4.46
   H2O + Glycerophosphoserine → L-Serine + Glycerol-3-phosphate  (cytosol)

339. Lysophospholipase L1 (2-acylglycerophosphoethanolamine, n-C12:0) (periplasm) (rxn08803), EC 3.1.1.5
   H2O + 1-Acyl-sn-glycero-3-phosphoethanolamine dodecanoyl → H+ + Glycerophosphoethanolamine + ddca  (cytosol)

340. Lysophospholipase L1 (2-acylglycerophosphoethanolamine, n-C14:0) (periplasm) (rxn08804), EC 3.1.1.5
   H2O + 1-Acyl-sn-glycero-3-phosphoethanolamine tetradecanoyl → H+ + Glycerophosphoethanolamine + Myristic acid  (cytosol)

341. Lysophospholipase L1 (2-acylglycerophosphoethanolamine, n-C14:1) (periplasm) (rxn08805), EC 3.1.1.5
   H2O + 1-Acyl-sn-glycero-3-phosphoethanolamine tetradec-7-enoyl → H+ + Glycerophosphoethanolamine + tetradecenoate  (cytosol)

342. Lysophospholipase L1 (2-acylglycerophosphoethanolamine, n-C16:0) (periplasm) (rxn08806), EC 3.1.1.5
   H2O + 1-Acyl-sn-glycero-3-phosphoethanolamine hexadecanoyl → H+ + Palmitate + Glycerophosphoethanolamine  (cytosol)

343. Lysophospholipase L1 (2-acylglycerophosphoethanolamine, n-C16:1) (periplasm) (rxn08807), EC 3.1.1.5
   H2O + 1-Acyl-sn-glycero-3-phosphoethanolamine hexadec-9-enoyl → H+ + Glycerophosphoethanolamine + hexadecenoate  (cytosol)

344. Lysophospholipase L1 (2-acylglycerophosphoethanolamine, n-C18:0) (periplasm) (rxn08808), EC 3.1.1.5
   H2O + H+ + L-2-Lysophosphatidylethanolamine → Glycerophosphoethanolamine + ocdca  (cytosol)

345. Lysophospholipase L1 (2-acylglycerophosphoethanolamine, n-C18:1) (periplasm) (rxn08809), EC 3.1.1.5
   H2O + L-2-Lysophosphatidylethanolamine → H+ + Glycerophosphoethanolamine + octadecenoate  (cytosol)

346. Lysophospholipase L1 (2-acylglycerophosphoglycerol, n-C12:0) (periplasm) (rxn08810), EC 3.1.1.5
   H2O + 1-Acyl-sn-glycero-3-phosphoglycerol dodecanoyl → H+ + ddca + Glycerophosphoglycerol  (cytosol)

347. Glycerophosphodiester phosphodiesterase (Glycerophosphoglycerol) (rxn08669), EC 3.1.4.46
   H2O + Glycerophosphoglycerol → Glycerol-3-phosphate + Glycerol  (cytosol)

348. Lysophospholipase L1 (2-acylglycerophosphoglycerol, n-C14:0) (periplasm) (rxn08811), EC 3.1.1.5
   H2O + 1-Acyl-sn-glycero-3-phosphoglycerol tetradecanoyl → H+ + Glycerophosphoglycerol + Myristic acid  (cytosol)

349. Lysophospholipase L1 (2-acylglycerophosphoglycerol, n-C14:1) (periplasm) (rxn08812), EC 3.1.1.5
   H2O + 1-Acyl-sn-glycero-3-phosphoglycerol tetradec-7-enoyl → H+ + Glycerophosphoglycerol + tetradecenoate  (cytosol)

350. Lysophospholipase L1 (2-acylglycerophosphoglycerol, n-C16:0) (periplasm) (rxn08813), EC 3.1.1.5
   H2O + 1-Acyl-sn-glycero-3-phosphoglycerol hexadecanoyl → H+ + Palmitate + Glycerophosphoglycerol  (cytosol)

351. Lysophospholipase L1 (2-acylglycerophosphoglycerol, n-C16:1) (periplasm) (rxn08814), EC 3.1.1.5
   H2O + 1-Acyl-sn-glycero-3-phosphoglycerol hexadec-9-enoyl → H+ + Glycerophosphoglycerol + hexadecenoate  (cytosol)

352. Lysophospholipase L1 (2-acylglycerophosphoglycerol, n-C18:0) (periplasm) (rxn08815), EC 3.1.1.5
   H2O + 1-Acyl-sn-glycero-3-phosphoglycerol octadecanoyl → H+ + ocdca + Glycerophosphoglycerol  (cytosol)

353. Lysophospholipase L1 (2-acylglycerophosphoglycerol, n-C18:1) (periplasm) (rxn08816), EC 3.1.1.5
   H2O + 1-Acyl-sn-glycero-3-phosphoglycerol octadec-11-enoyl → H+ + Glycerophosphoglycerol + octadecenoate  (cytosol)

354. Lysophospholipase L2 (2-acylglycerophosphotidate, n-C12:0) (rxn08817), EC 3.1.1.5
   H2O + 2-dodecanoyl-sn-glycerol 3-phosphate → H+ + Glycerol-3-phosphate + ddca  (cytosol)

355. Lysophospholipase L2 (2-acylglycerophosphotidate, n-C14:0) (rxn08818), EC 3.1.1.5
   H2O + 2-tetradecanoyl-sn-glycerol 3-phosphate → H+ + Glycerol-3-phosphate + Myristic acid  (cytosol)

356. Lysophospholipase L2 (2-acylglycerophosphotidate, n-C14:1) (rxn08819), EC 3.1.1.5
   H2O + 2-tetradec-7-enoyl-sn-glycerol 3-phosphate → H+ + Glycerol-3-phosphate + tetradecenoate  (cytosol)

357. Lysophospholipase L2 (2-acylglycerophosphotidate, n-C16:0) (rxn08820), EC 3.1.1.5
   H2O + 2-hexadecanoyl-sn-glycerol 3-phosphate → H+ + Glycerol-3-phosphate + Palmitate  (cytosol)

358. Lysophospholipase L2 (2-acylglycerophosphotidate, n-C16:1) (rxn08821), EC 3.1.1.5
   H2O + 2-hexadec-9-enoyl-sn-glycerol 3-phosphate → H+ + Glycerol-3-phosphate + hexadecenoate  (cytosol)

359. Lysophospholipase L2 (2-acylglycerophosphotidate, n-C18:0) (rxn08822), EC 3.1.1.5
   H2O + 2-octadecanoyl-sn-glycerol 3-phosphate → H+ + Glycerol-3-phosphate + ocdca  (cytosol)

360. Lysophospholipase L2 (2-acylglycerophosphotidate, n-C18:1) (rxn08823), EC 3.1.1.5
   H2O + 2-octadec-11-enoyl-sn-glycerol 3-phosphate → H+ + Glycerol-3-phosphate + octadecenoate  (cytosol)

361. Lysophospholipase L2 (2-acylglycerophosphoethanolamine, n-C12:0) (rxn08838), EC 3.1.1.5
   H2O + 2-Acyl-sn-glycero-3-phosphoethanolamine dodecanoyl → H+ + Glycerophosphoethanolamine + ddca  (cytosol)

362. Lysophospholipase L2 (2-acylglycerophosphoethanolamine, n-C14:0) (rxn08839), EC 3.1.1.5
   H2O + 2-Acyl-sn-glycero-3-phosphoethanolamine tetradecanoyl → H+ + Glycerophosphoethanolamine + Myristic acid  (cytosol)

363. Lysophospholipase L2 (2-acylglycerophosphoethanolamine, n-C14:1) (rxn08840), EC 3.1.1.5
   H2O + 2-Acyl-sn-glycero-3-phosphoethanolamine tetradec-7-enoyl → H+ + Glycerophosphoethanolamine + tetradecenoate  (cytosol)

364. Lysophospholipase L2 (2-acylglycerophosphoethanolamine, n-C16:0) (rxn08841), EC 3.1.1.5
   H2O + 2-Acyl-sn-glycero-3-phosphoethanolamine (n-C16:0) → H+ + Palmitate + Glycerophosphoethanolamine  (cytosol)

365. Lysophospholipase L2 (2-acylglycerophosphoethanolamine, n-C16:1) (rxn08842), EC 3.1.1.5
   H2O + 2-Acyl-sn-glycero-3-phosphoethanolamine hexadec-9-enoyl → H+ + Glycerophosphoethanolamine + hexadecenoate  (cytosol)

366. Lysophospholipase L2 (2-acylglycerophosphoethanolamine, n-C18:0) (rxn08843), EC 3.1.1.5
   H2O + 2-Acyl-sn-glycero-3-phosphoethanolamine (n-C18:0) → H+ + Glycerophosphoethanolamine + ocdca  (cytosol)

367. Lysophospholipase L2 (2-acylglycerophosphoethanolamine, n-C18:1) (rxn08844), EC 3.1.1.5
   H2O + 2-Acyl-sn-glycero-3-phosphoethanolamine octadec-11-enoyl → H+ + Glycerophosphoethanolamine + octadecenoate  (cytosol)

368. Lysophospholipase L2 (2-acylglycerophosphoglycerol, n-C12:0) (rxn08845), EC 3.1.1.5
   H2O + 2-Acyl-sn-glycero-3-phosphoglycerol dodecanoyl → H+ + ddca + Glycerophosphoglycerol  (cytosol)

369. Lysophospholipase L2 (2-acylglycerophosphoglycerol, n-C14:0) (rxn08846), EC 3.1.1.5
   H2O + 2-Acyl-sn-glycero-3-phosphoglycerol tetradecanoyl → H+ + Glycerophosphoglycerol + Myristic acid  (cytosol)

370. Lysophospholipase L2 (2-acylglycerophosphoglycerol, n-C14:1) (rxn08847), EC 3.1.1.5
   H2O + 2-Acyl-sn-glycero-3-phosphoglycerol tetradec-7-enoyl → H+ + Glycerophosphoglycerol + tetradecenoate  (cytosol)

371. Lysophospholipase L2 (2-acylglycerophosphoglycerol, n-C16:0) (rxn08848), EC 3.1.1.5
   H2O + 2-Acyl-sn-glycero-3-phosphoglycerol hexadecanoyl → H+ + Palmitate + Glycerophosphoglycerol  (cytosol)

372. Lysophospholipase L2 (2-acylglycerophosphoglycerol, n-C16:1) (rxn08849), EC 3.1.1.5
   H2O + 2-Acyl-sn-glycero-3-phosphoglycerol hexadec-9-enoyl → H+ + Glycerophosphoglycerol + hexadecenoate  (cytosol)

373. Lysophospholipase L2 (2-acylglycerophosphoglycerol, n-C18:0) (rxn08850), EC 3.1.1.5
   H2O + 2-Acyl-sn-glycero-3-phosphoglycerol octadecanoyl → H+ + ocdca + Glycerophosphoglycerol  (cytosol)

374. Lysophospholipase L2 (2-acylglycerophosphoglycerol, n-C18:1) (rxn08851), EC 3.1.1.5
   H2O + 2-Acyl-sn-glycero-3-phosphoglycerol octadec-11-enoyl → H+ + Glycerophosphoglycerol + octadecenoate  (cytosol)

375. Lysyl-tRNA synthetase (rxn08857), EC 6.1.1.6
   ATP + L-Lysine + H+ + tRNA(Lys) → PPi + AMP + L-Lysine-tRNA (Lys)  (cytosol)

376. murein L,D-carboxypeptidase (murein5px4p) (periplasm) (rxn08926), EC 3.4.17.13
   H2O + two disacharide linked murein units, pentapeptide crosslinked tetrapeptide (A2pm->D-ala) (middle of chain) ⇌ Ala-Ala + two disacharide linked murein units, tripeptide crosslinked tetrapeptide (A2pm->D-ala) (middle of chain)  (cytosol)

377. murein L,D-carboxypeptidase (murein5p5p) (periplasm) (rxn08928), EC 3.4.17.13
   H2O + two linked disacharide pentapeptide murein units (uncrosslinked, middle of chain) ⇌ Ala-Ala + two linked disacharide pentapeptide and tripeptide murein units (uncrosslinked, middle of chain)  (cytosol)

378. 5'-nucleotidase (dIMP) (rxn09010), EC 3.1.3.5
   H2O + dIMP → Phosphate + H+ + Deoxyinosine  (cytosol)

379. phosphoadenylyl-sulfate reductase (glutaredoxin) (rxn09069), EC 1.8.4.8
   3-phosphoadenylylsulfate + glutaredoxin (reduced) → Adenosine 3-5-bisphosphate + Sulfite + glutaredoxin (oxidized)  (cytosol)

380. Adenosine 3',5'-bisphosphate 3'(2')-phosphohydrolase (rxn00137), EC 3.1.3.7
   H2O + Adenosine 3-5-bisphosphate → Phosphate + AMP + H+  (cytosol)

381. 1,4-alpha-glucan branching enzyme (rxn09399), EC 2.4.1.18
   Amylose ⇌ Glycogen  (cytosol)

382. cpd00155 phosphorylase (rxn05740), EC 2.4.1.1
   Phosphate + H+ + Glycogen ⇌ Glucose-1-phosphate + glycogen(n-1)  (cytosol)

383. glycogen phosphorylase (rxn10363), EC 2.4.1.1
   Phosphate + H+ + branching glycogen ⇌ Glucose-1-phosphate + glycogen(n-1)branch  (cytosol)

384. glycogen synthase (ADPGlc) (rxn08615), EC 2.4.1.21
   ADPglucose + glycogen(n-1) ⇌ ADP + Glycogen  (cytosol)

385. 1,4-alpha-glucan branching enzyme (glycogen -> bglycogen) (rxn08605), EC 2.4.1.18
   Glycogen ⇌ branching glycogen  (cytosol)

386. fatty-acid--CoA ligase (n-C26:0), peroxisomal (rxn09445), EC 6.2.1.3
   ATP + CoA + H+ + hexacosanoate → PPi + AMP + Hexacosanoyl-CoA  (cytosol)

387. fatty-acid--CoA ligase (n-C24:0), peroxisomal (rxn09446), EC 6.2.1.3
   ATP + CoA + H+ + tetracosanoate → PPi + AMP + Lignoceroyl-CoA  (cytosol)

388. fatty-acid--CoA ligase (octadecynoate) (rxn09447), EC 6.2.1.3
   ATP + CoA + H+ + octadecynoate → PPi + AMP + Octadecynoyl-CoA  (cytosol)

389. 3-hydroxyacyl-CoA dehydratase (3-hydroxyhexacosyl-CoA), peroxisomal (rxn09473), EC 4.2.1.17
   H2O + trans-Hexacos-2-enoyl-CoA ⇌ (S)-3-Hydroxyhexacosyl-CoA  (cytosol)

390. NADH dehydrogenase, mitochondrial (rxn09523), EC 1.6.99.3
   NADH + H+ + Ubiquinone-6 → NAD + Ubiquinol-6  (cytosol)

391. biotin synthase (rxn09531), EC 2.8.1.6
   S + Dethiobiotin → 2 H+ + BIOT  (cytosol)

392. ATP adenylyltransferase (rxn09564), EC 2.7.7.53
   GDP + GTP ⇌ Phosphate + H+ + GppppG  (cytosol)

393. ATP adenylyltransferase (rxn09565), EC 2.7.7.53
   Phosphate + H+ + P1-(5'-adenosyl),P4-(5'-guanosyl) tetraphosphate → ADP + GTP  (cytosol)

394. mevalonate kinase (gtp) (rxn09615), EC 2.7.1.36
   GTP + Mevalonic acid → GDP + 5-phosphomevalonate  (cytosol)

395. 4-amino-5-hydroxymethyl-2-methylpyrimidine synthetase (rxn09633)
   AIR → Phosphate + Glycolaldehyde + Toxopyrimidine  (cytosol)

396. cytosine 5-methyltransferase (rxn09888), EC 2.1.1.37
   S-Adenosyl-L-methionine + Cytosine → S-Adenosyl-homocysteine + H+ + 5-Methylcytosine  (cytosol)

397. alpha-amylase (rxn09952), EC 3.2.1.1
   Starch ⇌ Dextrin  (cytosol)

398. xylan 1,4-beta-xylosidase (rxn09995), EC 3.2.1.37
   H2O + 1,4-beta-D-Xylan ⇌ Xylose  (cytosol)

399. fatty-acid--CoA ligase (Iso-C16:1) (rxn10019), EC 6.2.1.3
   ATP + CoA + Fatty acid (Iso-C16:1) → PPi + AMP + Iso-C16:1 CoA  (cytosol)

400. fatty-acid--CoA ligase (anteiso-C17:1) (rxn10020), EC 6.2.1.3
   ATP + CoA + Fatty acid (Anteiso-C17:1) → PPi + AMP + Anteiso-C17:1 CoA  (cytosol)

401. fatty-acid--CoA ligase (Iso-C17:1) (rxn10021), EC 6.2.1.3
   ATP + CoA + Fatty acid (Iso-C17:1) → PPi + AMP + Iso-C17:1 CoA  (cytosol)

402. dCMP deaminase (CMP) (rxn10054), EC 3.5.4.12
   H2O + CMP + H+ → NH3 + UMP  (cytosol)

403. NAD kinase (GTP) (rxn10056), EC 2.7.1.23
   NAD + GTP → NADP + GDP  (cytosol)

404. NAD kinase (dGTP) (rxn10058), EC 2.7.1.23
   NAD + dGTP → NADP + dGDP  (cytosol)

405. NAD kinase (dTTP) (rxn10060), EC 2.7.1.23
   NAD + TTP → NADP + dTDP  (cytosol)

406. 2,3-diketo-5-methylthio-1-phosphopentane degradation reaction (rxn10075)
   3 H2O + 2,3-diketo5-methylthio-1-phosphopentane → Phosphate + Formate + 7 H+ + 4-methylthio 2-oxobutyrate  (cytosol)

407. cob(I)alamin adenosyltransferase (rxn10091), EC 2.5.1.17
   H2O + ATP + Cbl ⇌ Phosphate + PPi + Calomide  (cytosol)

408. Phosphatidylglycerol phosphate phosphatase (Ecoli) (rxn10107), EC 3.1.3.27
   H2O + Phosphatidylglycerophosphate → Phosphate + H+ + Phospatidylglycerol (Ecoli)  (cytosol)

409. CDP-glycerol:poly(glycerophosphate) glycerophosphotransferase (rxn10192), EC 2.7.8.12
   45 CDPglycerol + N-Acetyl-beta-D-mannosaminyl-1,4-N-acetyl-D- glucosaminyldiphosphoundecaprenol → 45 CMP + Prenol-45n teichoic acid  (cytosol)

410. isoheptadecanoyl-phosphatidylserine decarboxylase (rxn10232), EC 4.1.1.65
   CO2 + Diisoheptadecanoylphosphatidylethanolamine → 2 H+ + Diisoheptadecanoylphosphatidylserine  (cytosol)

411. anteisoheptadecanoyl-phosphatidylserine decarboxylase (rxn10233), EC 4.1.1.65
   CO2 + Dianteisoheptadecanoylphosphatidylethanolamine → 2 H+ + Dianteisoheptadecanoylphosphatidylserine  (cytosol)

412. isotetradecanoyl-phosphatidylserine decarboxylase (rxn10234), EC 4.1.1.65
   CO2 + Diisotetradecanoylphosphatidylethanolamine → 2 H+ + Diisotetradecanoylphosphatidylserine  (cytosol)

413. isopentadecanoyl-phosphatidylserine decarboxylase (rxn10235), EC 4.1.1.65
   CO2 + Diisopentadecanoylphosphatidylethanolamine → 2 H+ + Diisopentadecanoylphosphatidylserine  (cytosol)

414. anteisopentadecanoyl-phosphatidylserine decarboxylase (rxn10236), EC 4.1.1.65
   CO2 + Dianteisopentadecanoylphosphatidylethanolamine → 2 H+ + Dianteisopentadecanoylphosphatidylserine  (cytosol)

415. isohexadecanoyl-phosphatidylserine decarboxylase (rxn10237), EC 4.1.1.65
   CO2 + Diisohexadecanoylphosphatidylethanolamine → 2 H+ + Diisohexadecanoylphosphatidylserine  (cytosol)

416. palmitoyl-lipoteichoic acid synthesis (n=24), linked, unsubstituted (rxn10289), EC 2.7.8.12
   24 CDPglycerol + Diglucosyl-1,2 dipalmitoylglycerol → 24 CMP + Palmitoyllipoteichoic acid (n=24), linked, unsubstituted  (cytosol)

417. myristoyl-lipoteichoic acid synthesis (n=24), linked, unsubstituted (rxn10290), EC 2.7.8.12
   24 CDPglycerol + Diglucosyl-1,2 dimyristoylglycerol → 24 CMP + Myristoyllipoteichoic acid (n=24), linked, unsubstituted  (cytosol)

418. stearoyl-lipoteichoic acid synthesis (n=24), linked, unsubstituted (rxn10291), EC 2.7.8.12
   24 CDPglycerol + Diglucosyl-1,2 distearoylglycerol → 24 CMP + Stearoyllipoteichoic acid (n=24), linked, unsubstituted  (cytosol)

419. isoheptadecanoyl-lipoteichoic acid synthesis (n=24), linked, unsubstituted (rxn10292), EC 2.7.8.12
   24 CDPglycerol + Diglucosyl-1,2 diisoheptadecanoylglycerol → 24 CMP + Isoheptadecanoyllipoteichoic acid (n=24), linked, unsubstituted  (cytosol)

420. anteisoheptadecanoyl-lipoteichoic acid synthesis (n=24), linked, unsubstituted (rxn10293), EC 2.7.8.12
   24 CDPglycerol + Diglucosyl-1,2 dianteisoheptadecanoylglycerol → 24 CMP + Anteisoheptadecanoyllipoteichoic acid (n=24), linked, unsubstituted  (cytosol)

421. isotetradecanoyl-lipoteichoic acid synthesis (n=24), linked, unsubstituted (rxn10294), EC 2.7.8.12
   24 CDPglycerol + Diglucosyl-1,2 diisotetradecanoylglycerol → 24 CMP + Isotetradecanoyllipoteichoic acid (n=24), linked, unsubstituted  (cytosol)

422. isopentadecanoyl-lipoteichoic acid synthesis (n=24), linked, unsubstituted (rxn10295), EC 2.7.8.12
   24 CDPglycerol + Diglucosyl-1,2 diisopentadecanoylglycerol → 24 CMP + Isopentadecanoyllipoteichoic acid (n=24), linked, unsubstituted  (cytosol)

423. anteisopentadecanoyl-lipoteichoic acid synthesis (n=24), linked, unsubstituted (rxn10296), EC 2.7.8.12
   24 CDPglycerol + Diglucosyl-1,2 dianteisopentadecanoylglycerol → 24 CMP + Anteisopentadecanoyllipoteichoic acid (n=24), linked, unsubstituted  (cytosol)

424. isohexadecanoyl-lipoteichoic acid synthesis (n=24), linked, unsubstituted (rxn10297), EC 2.7.8.12
   24 CDPglycerol + Diglucosyl-1,2 diisohexadecanoylglycerol → 24 CMP + Isohexadecanoyllipoteichoic acid (n=24), linked, unsubstituted  (cytosol)

425. fatty-acid--CoA ligase (Iso-C14:0) (rxn10404), EC 6.2.1.3
   ATP + CoA + H+ + fa1 → PPi + AMP + Iso-C14:0 CoA  (cytosol)

426. fatty-acid--CoA ligase (anteiso-C15:0) (rxn10405), EC 6.2.1.3
   ATP + CoA + H+ + fa4 → PPi + AMP + Anteiso-C15:0 CoA  (cytosol)

427. fatty-acid--CoA ligase (Iso-C15:0) (rxn10406), EC 6.2.1.3
   ATP + CoA + H+ + fa3 → PPi + AMP + Iso-C15:0 CoA  (cytosol)

428. fatty-acid--CoA ligase (Iso-C16:0) (rxn10407), EC 6.2.1.3
   ATP + CoA + H+ + fa6 → PPi + AMP + Iso-C16:0 CoA  (cytosol)

429. fatty-acid--CoA ligase (anteiso-C17:0) (rxn10408), EC 6.2.1.3
   ATP + CoA + H+ + fa12 → PPi + AMP + Anteiso-C17:0 CoA  (cytosol)

430. fatty-acid--CoA ligase (Iso-C17:0) (rxn10409), EC 6.2.1.3
   ATP + CoA + H+ + fa11 → PPi + AMP + Iso-C17:0 CoA  (cytosol)

431. S-Adenosyl-L-methionine:tRNA (guanine-N1-)-methyltransferase (rxn11548), EC 2.1.1.31
   S-Adenosyl-L-methionine + tRNA guanine → S-Adenosyl-homocysteine + H+ + tRNA containing N1-methylguanine  (cytosol)

432. S-Adenosyl-L-methionine:tRNA (guanine-N7-)-methyltransferase (rxn11550), EC 2.1.1.33
   S-Adenosyl-L-methionine + tRNA guanine → S-Adenosyl-homocysteine + tRNA containing N7-methylguanine  (cytosol)

433. rxn11599, EC 3.5.2.6
   H2O + Penicillin G → H+ + Benzylpenicilloic acid  (cytosol)

434. 4-(phosphonooxy)threonine:NAD oxidoreductase (rxn11663), EC 1.1.1.262
   NAD + 4-(Phosphonooxy)-threonine ⇌ NADH + CO2 + 3-Amino-2-oxopropyl phosphate  (cytosol)

435. ferrochelatase (rxn12218)
   Fe2+ + Protoporphyrin ⇌ Heme + 2 H+  (cytosol)

436. adenine phosphoribosyltransferase (rxn12778), EC 2.4.2.7
   PPi + AICAR ⇌ PRPP + C04051  (cytosol)

437. 3-Hydroxybutyryl-CoA-hydratase (rxn13420)
   H2O + Crotonyl-CoA ⇌ 3-Hydroxybutyryl-CoA  (cytosol)

438. 3-Hydroxybutyryl-CoA-reductase (rxn13421)
   NAD + 3-Hydroxybutyryl-CoA ⇌ NADH + H+ + Acetoacetyl-CoA  (cytosol)

439. NADH dehydrogenase (methylmenaquinone7 & no proton) (rxn13728), EC 1.6.99.3
   NADH + H+ + methylmenaquinone 7 → NAD + methymenaquinol 7  (cytosol)

440. proline oxidase (rxn13741), EC 1.5.1.2
   L-Proline + Ubiquinone-8 → H+ + 1-Pyrroline-5-carboxylate + Ubiquinol-8  (cytosol)

441. Peptidoglycan subunit synthesis (rxn13936)
   2 Undecaprenyl-diphospho-N-acetylmuramoyl--N-acetylglucosamine-L-ala-D-glu-meso-2-6-diaminopimeloyl-D-ala-D-ala → 2 H+ + 2 Bactoprenyl diphosphate + two linked disacharide pentapeptide murein units (uncrosslinked, middle of chain)  (cytosol)

442. [enzyme]-S-sulfanylcysteine:tRNA-uridine sulfurtransferase(ATP-hydrolysing) (rxn14132), EC 2.8.1.4
   ATP + tRNA uridine + C15812 ⇌ PPi + AMP + C15811 + tRNA containing s2U  (cytosol)